1263072.0 (lanl/friendlyNets): Citrate cycle (TCA cycle)
Organism: Dialister invisus CAG:218
3 reactions and 4 genes.
The model file names no subsystems; reactions are grouped by the subsystem or pathway that their identifiers have in BiGG, VMH, KEGG or MetaCyc, so a group may be only a fragment of its pathway.

reaction | equation | compartment | EC | gene rule | PMID
Pyruvate:carbon-dioxide ligase (ADP-forming) | ATP + Pyruvate + H2CO3 => Oxaloacetate + ADP + Phosphate + H+ | cytosol | 6.4.1.1 | CCZ53708.1 | -
(S)-malate hydro-lyase (fumarate-forming) | L-Malate <=> H2O + Fumarate | cytosol | 4.2.1.2 | CCZ54977.1 | -
2-oxoglutarate:ferredoxin oxidoreductase (decarboxylating) | CoA + 2-Oxoglutarate + 2 Oxidizedferredoxin => CO2 + H+ + Succinyl-CoA + 2 Reducedferredoxin | cytosol | 1.2.7.3 | CCZ55240.1 or CCZ55240.1 or CCZ55241.1 | -

Genes: CCZ53708.1, CCZ54977.1, CCZ55240.1, CCZ55241.1